One subsystem of Path2Models BMID000000141310, a genome-scale metabolic model of Propionibacterium acnes (strain KPA171202 / DSM 16379): 6 reactions.
The model assigns no subsystems; reactions are grouped by the KEGG pathway of their KEGG reaction, so a group may be only a fragment of its pathway. Arrows are two-way because the pipeline did not curate directions.

1. 4,5:9,10-diseco-3-hydroxy-5,9,17-trioxoandrosta-1(10),2-diene-4-oate hydrolase ( (2Z,4Z)-2-hydroxyhexa-2,4-dienoate-forming), EC 3.7.1.17
   H2O + 3-Hydroxy-5,9,17-trioxo-4,5:9,10-disecoandrosta-1(10),2-dien-4-oate <-> H(+) + 2-Hydroxy-cis-hex-2,4-dienoate + 9,17-dioxo-1,2,3,4,10,19-hexanorandrostan-5-oate  (intracellular)

2. 3,4-Dihydroxy-9,10-secoandrosta-1,3,5(10)-triene-9,17-dione:oxygen 4,5-oxidoreductase (decyclizing), EC 1.13.11.25
   H(+) + 3-Hydroxy-5,9,17-trioxo-4,5:9,10-disecoandrosta-1(10),2-dien-4-oate <-> 3,4-dihydroxy-9,10-secoandrosta-1,3,5(10)-triene-9,17-dione + dioxygen  (intracellular)

3. 3-hydroxy-9,10-secoandrosta-1,3,5(10)-triene-9,17-dione,FMNH2:oxygen oxidoreductase, EC 1.14.14.12
   H(+) + H2O + 3,4-dihydroxy-9,10-secoandrosta-1,3,5(10)-triene-9,17-dione + flavin mononucleotide <-> FMNH2 + dioxygen + 3-hydroxy-9,10-secoandrosta-1,3,5(10)-triene-9,17-dione  (intracellular)

4. R09885
   3-hydroxy-9,10-secoandrosta-1,3,5(10)-triene-9,17-dione <-> 9alpha-hydroxyandrosta-1,4-diene-3,17-dione  (intracellular)

5. androsta-1,4-diene-3,17-dione,NADH:oxygen oxidoreductase (9alpha-hydroxylating), EC 1.14.13.142
   H2O + 9alpha-hydroxyandrosta-1,4-diene-3,17-dione + NAD(+) <-> H(+) + NADH(2-) + androsta-1,4-diene-3,17-dione + dioxygen  (intracellular)

6. androstenedione:acceptor Delta1-oxidoreductase, EC 1.3.99.4
   androstenedione + an oxidized electron acceptor <-> AH2 + androsta-1,4-diene-3,17-dione  (intracellular)

Subsystem: Steroid degradation